One subsystem of KBase model GCF_000013225.1, a genome-scale metabolic model of Synechococcus sp. JA-2-3B'a(2-13): 4 reactions and 4 genes.
The model file names no subsystems; reactions are grouped by the subsystem or pathway that their identifiers have in BiGG, VMH, KEGG or MetaCyc, so a group may be only a fragment of its pathway.

1. Glycolate oxidase
   Glycolate + Ubiquinone-8 ⇌ Glyoxalate + Ubiquinol-8  (cytosol)
   Genes: CYB_RS12840 and CYB_RS10365 and CYB_RS13535

2. Glycolate oxidase
   Glycolate + Menaquinone 8 → Glyoxalate + Menaquinol 8  (cytosol)
   Genes: CYB_RS12840 and CYB_RS10365 and CYB_RS13535

3. Glycolate oxidase
   Glycolate + 2-Demethylmenaquinone 8 → Glyoxalate + 2-Demethylmenaquinol 8  (cytosol)
   Genes: CYB_RS12840 and CYB_RS10365 and CYB_RS13535

4. Amylomaltase (maltohexaose), EC 2.4.1.25
   Maltose + Maltohexaose ⇌ D-Glucose + Maltoheptaose  (cytosol)
   Genes: CYB_RS07090

Genes: CYB_RS12840, CYB_RS10365, CYB_RS13535, CYB_RS07090

Subsystem: Alternate Carbon Metabolism